One subsystem of bin36.mdl (vicru93/Community-scale-metabolic-modelling-in-AD), a genome-scale metabolic model of an organism or community that the file does not name: 3 reactions and 4 genes.
The model file names no subsystems; reactions are grouped by the subsystem or pathway that their identifiers have in BiGG, VMH, KEGG or MetaCyc, so a group may be only a fragment of its pathway.

- H+ + H2CO3 ⇌ H2O + CO2 in the cytosol. carbonate hydro-lyase (carbon-dioxide-forming) (EC 4.2.1.1), encoded by bin36.fa_assembly.RAST.CDS.661 and bin36.fa_assembly.RAST.CDS.661_mRNA. Rhea 10751; KEGG R00132, R10092; MetaNetX MNXR138493, MNXR100482.
- H2O + NAD + NH3 ⇌ NADH + 2 H+ + Hydroxylamine in the cytosol. ammonia:NAD+ oxidoreductase (EC 1.7.1.10, 1.7.99.1), encoded by bin36.fa_assembly.RAST.CDS.1351_mRNA and bin36.fa_assembly.RAST.CDS.1351. Rhea 20584; KEGG R00143; MetaNetX MNXR100556.
- 2 H+ + Carbamate → CO2 + NH3 in the cytosol. carbamate hydro-lyase (EC 4.2.1.104, 3.5.1.110), no gene assigned. Rhea 15652, 15650; KEGG R07316; MetaNetX MNXR96481.

Subsystem: Nitrogen metabolism